One subsystem of SRR9206022.asm1 (Gibbons-Lab/2021_microbiome_course_data), a genome-scale metabolic model of an organism or community that the file does not name: 202 reactions and 82 genes (part 2 of 2).
The model file names no subsystems; reactions are grouped by the subsystem or pathway that their identifiers have in BiGG, VMH, KEGG or MetaCyc, so a group may be only a fragment of its pathway.

108. Phosphatidylethanolamine transport via ABC system (n-C14:0, periplasm)
   ATP [cytosol] + H2O [cytosol] + Phosphatidylethanolamine (ditetradecanoyl, n-C14:0) [cytosol] => ADP [cytosol] + H+ [cytosol] + Phosphatidylethanolamine (ditetradecanoyl, n-C14:0) [periplasm] + Phosphate [cytosol]
   Genes: k141_865_130
   MetaNetX MNXR102442

109. Phosphatidylethanolamine transport via ABC system (n-C14:1, periplasm)
   ATP [cytosol] + H2O [cytosol] + Phosphatidylethanolamine (ditetradec-7-enoyl, n-C14:1) [cytosol] => ADP [cytosol] + H+ [cytosol] + Phosphatidylethanolamine (ditetradec-7-enoyl, n-C14:1) [periplasm] + Phosphate [cytosol]
   Genes: k141_865_130
   MetaNetX MNXR102443

110. Phosphatidylethanolamine transport via ABC system (n-C16:0, periplasm)
   ATP [cytosol] + H2O [cytosol] + Phosphatidylethanolamine (dihexadecanoyl, n-C16:0) [cytosol] => ADP [cytosol] + H+ [cytosol] + Phosphatidylethanolamine (dihexadecanoyl, n-C16:0) [periplasm] + Phosphate [cytosol]
   Genes: k141_865_130
   MetaNetX MNXR102444

111. Phosphatidylethanolamine transport via ABC system (n-C16:1, periplasm)
   ATP [cytosol] + H2O [cytosol] + Phosphatidylethanolamine (dihexadec-9enoyl, n-C16:1) [cytosol] => ADP [cytosol] + H+ [cytosol] + Phosphatidylethanolamine (dihexadec-9enoyl, n-C16:1) [periplasm] + Phosphate [cytosol]
   Genes: k141_865_130
   MetaNetX MNXR102445

112. Phosphatidylethanolamine transport via ABC system (n-C18:0, periplasm)
   ATP [cytosol] + H2O [cytosol] + Phosphatidylethanolamine (dioctadecanoyl, n-C18:0) [cytosol] => ADP [cytosol] + H+ [cytosol] + Phosphatidylethanolamine (dioctadecanoyl, n-C18:0) [periplasm] + Phosphate [cytosol]
   Genes: k141_865_130
   MetaNetX MNXR102450

113. Phosphatidylethanolamine transport via ABC system (n-C18:1, periplasm)
   ATP [cytosol] + H2O [cytosol] + Phosphatidylethanolamine (dioctadec-11-enoyl, n-C18:1) [cytosol] => ADP [cytosol] + H+ [cytosol] + Phosphatidylethanolamine (dioctadec-11-enoyl, n-C18:1) [periplasm] + Phosphate [cytosol]
   Genes: k141_865_130
   MetaNetX MNXR102459

114. Phosphatidylglycerol transport via ABC system (n-C12:0, periplasm)
   ATP [cytosol] + H2O [cytosol] + Phosphatidylglycerol (didodecanoyl, n-C12:0) [cytosol] => ADP [cytosol] + H+ [cytosol] + Phosphatidylglycerol (didodecanoyl, n-C12:0) [periplasm] + Phosphate [cytosol]
   Genes: k141_865_130
   MetaNetX MNXR102516

115. Phosphatidylglycerol transport via ABC system (n-C14:0, periplasm)
   ATP [cytosol] + H2O [cytosol] + Phosphatidylglycerol (ditetradecanoyl, n-C14:0) [cytosol] => ADP [cytosol] + H+ [cytosol] + Phosphatidylglycerol (ditetradecanoyl, n-C14:0) [periplasm] + Phosphate [cytosol]
   Genes: k141_865_130
   MetaNetX MNXR102517

116. Phosphatidylglycerol transport via ABC system (n-C14:1, periplasm)
   ATP [cytosol] + H2O [cytosol] + Phosphatidylglycerol (ditetradec-7-enoyl, n-C14:1) [cytosol] => ADP [cytosol] + H+ [cytosol] + Phosphatidylglycerol (ditetradec-7-enoyl, n-C14:1) [periplasm] + Phosphate [cytosol]
   Genes: k141_865_130
   MetaNetX MNXR102518

117. Phosphatidylglycerol transport via ABC system (n-C16:0, periplasm)
   ATP [cytosol] + H2O [cytosol] + Phosphatidylglycerol (dihexadecanoyl, n-C16:0) [cytosol] => ADP [cytosol] + H+ [cytosol] + Phosphatidylglycerol (dihexadecanoyl, n-C16:0) [periplasm] + Phosphate [cytosol]
   Genes: k141_865_130
   MetaNetX MNXR102519

118. Phosphatidylglycerol transport via ABC system (n-C16:1, periplasm)
   ATP [cytosol] + H2O [cytosol] + Phosphatidylglycerol (dihexadec-9-enoyl, n-C16:1) [cytosol] => ADP [cytosol] + H+ [cytosol] + Phosphatidylglycerol (dihexadec-9-enoyl, n-C16:1) [periplasm] + Phosphate [cytosol]
   Genes: k141_865_130
   MetaNetX MNXR102520

119. Phosphatidylglycerol transport via ABC system (n-C18:0, periplasm)
   ATP [cytosol] + H2O [cytosol] + Phosphatidylglycerol (dioctadecanoyl, n-C18:0) [cytosol] => ADP [cytosol] + H+ [cytosol] + Phosphatidylglycerol (dioctadecanoyl, n-C18:0) [periplasm] + Phosphate [cytosol]
   Genes: k141_865_130
   MetaNetX MNXR102521

120. Phosphatidylglycerol transport via ABC system (n-C18:1, periplasm)
   ATP [cytosol] + H2O [cytosol] + Phosphatidylglycerol (dioctadec-11-enoyl, n-C18:1) [cytosol] => ADP [cytosol] + H+ [cytosol] + Phosphatidylglycerol (dioctadec-11-enoyl, n-C18:1) [periplasm] + Phosphate [cytosol]
   Genes: k141_865_130
   MetaNetX MNXR102524

121. Phosphatidylglycerophosphate transport via ABC system (n-C12:0, periplasm)
   ATP [cytosol] + H2O [cytosol] + Phosphatidylglycerophosphate (didodecanoyl, n-C12:0) [cytosol] => ADP [cytosol] + H+ [cytosol] + Phosphatidylglycerophosphate (didodecanoyl, n-C12:0) [periplasm] + Phosphate [cytosol]
   Genes: k141_865_130
   MetaNetX MNXR102550

122. Phosphatidylglycerophosphate transport via ABC system (n-C14:0, periplasm)
   ATP [cytosol] + H2O [cytosol] + Phosphatidylglycerophosphate (ditetradecanoyl, n-C14:0) [cytosol] => ADP [cytosol] + H+ [cytosol] + Phosphatidylglycerophosphate (ditetradecanoyl, n-C14:0) [periplasm] + Phosphate [cytosol]
   Genes: k141_865_130
   MetaNetX MNXR102551

123. Phosphatidylglycerophosphate transport via ABC system (n-C14:1, periplasm)
   ATP [cytosol] + H2O [cytosol] + Phosphatidylglycerophosphate (ditetradec-7-enoyl, n-C14:1) [cytosol] => ADP [cytosol] + H+ [cytosol] + Phosphatidylglycerophosphate (ditetradec-7-enoyl, n-C14:1) [periplasm] + Phosphate [cytosol]
   Genes: k141_865_130
   MetaNetX MNXR102552

124. Phosphatidylglycerophosphate transport via ABC system (n-C16:0, periplasm)
   ATP [cytosol] + H2O [cytosol] + Phosphatidylglycerophosphate (dihexadecanoyl, n-C16:0) [cytosol] => ADP [cytosol] + H+ [cytosol] + Phosphatidylglycerophosphate (dihexadecanoyl, n-C16:0) [periplasm] + Phosphate [cytosol]
   Genes: k141_865_130
   MetaNetX MNXR102553

125. Phosphatidylglycerophosphate transport via ABC system (n-C16:1, periplasm)
   ATP [cytosol] + H2O [cytosol] + Phosphatidylglycerophosphate (dihexadec-9-enoyl, n-C16:1) [cytosol] => ADP [cytosol] + H+ [cytosol] + Phosphatidylglycerophosphate (dihexadec-9-enoyl, n-C16:1) [periplasm] + Phosphate [cytosol]
   Genes: k141_865_130
   MetaNetX MNXR102554

126. Phosphatidylglycerophosphate transport via ABC system (n-C18:0, periplasm)
   ATP [cytosol] + H2O [cytosol] + Phosphatidylglycerophosphate (dioctadecanoyl, n-C18:0) [cytosol] => ADP [cytosol] + H+ [cytosol] + Phosphatidylglycerophosphate (dioctadecanoyl, n-C18:0) [periplasm] + Phosphate [cytosol]
   Genes: k141_865_130
   MetaNetX MNXR102555

127. Phosphatidylglycerophosphate transport via ABC system (n-C18:1, periplasm)
   ATP [cytosol] + H2O [cytosol] + Phosphatidylglycerophosphate (dioctadec-11-enoyl, n-C18:1) [cytosol] => ADP [cytosol] + H+ [cytosol] + Phosphatidylglycerophosphate (dioctadec-11-enoyl, n-C18:1) [periplasm] + Phosphate [cytosol]
   Genes: k141_865_130
   MetaNetX MNXR102558

128. Phosphate transport in via three Na+ symporter (periplasm)
   3 Sodium [periplasm] + Phosphate [periplasm] => 3 Sodium [cytosol] + Phosphate [cytosol]
   Genes: k141_326_43
   MetaNetX MNXR102874

129. Inorganic diphosphatase (one proton translocation) (periplasm), EC 3.6.1.1
   H2O [cytosol] + Diphosphate [cytosol] => H+ [periplasm] + 2 Phosphate [cytosol]
   Genes: k141_865_99
   Rhea 24576, 24577; KEGG R00004; MetaNetX MNXR100808

130. L-Prolinylglycine (Pro-Gly) transport via ABC system (periplasm)
   ATP [cytosol] + H2O [cytosol] + L-Prolinylglycine [periplasm] => ADP [cytosol] + H+ [cytosol] + Phosphate [cytosol] + L-Prolinylglycine [cytosol]
   Genes: k141_819_7
   MetaNetX MNXR103190

131. L-proline transport via ABC system (periplasm)
   ATP [cytosol] + H2O [cytosol] + L-Proline [periplasm] => ADP [cytosol] + H+ [cytosol] + Phosphate [cytosol] + L-Proline [cytosol]
   Genes: k141_326_17 or k141_65_124 or k141_859_9 or (k141_859_8 and k141_859_9)
   Rhea 29815, 29816; MetaNetX MNXR103210

132. Putrescine transport via ABC system (periplasm), EC 3.6.3.31
   ATP [cytosol] + H2O [cytosol] + Putrescine [periplasm] => ADP [cytosol] + H+ [cytosol] + Phosphate [cytosol] + Putrescine [cytosol]
   Genes: k141_117_11 or k141_117_13 or (k141_117_11 and k141_117_12) or (k141_117_11 and k141_117_13) or (k141_117_13 and k141_930_157) or (k141_117_11 and k141_117_12 and k141_117_13) or (k141_117_12 and k141_117_13 and k141_865_106) or (k141_117_12 and k141_117_13 and k141_930_157)
   Rhea 29995, 29996; MetaNetX MNXR103338

133. P methyltoluene passive diffusion
   P-methyltoluene [periplasm] => P-methyltoluene [cytosol]
   MetaNetX MNXR103388

134. R 3 Hydroxy acid transport diffusion C120   periplasm
   3 Hydroxydodecanoic acid [periplasm] <=> 3 Hydroxydodecanoic acid [cytosol]

135. R 3 Hydroxy acid transport diffusion C50   periplasm
   3 Hydroxypentanoic acid [periplasm] <=> 3 Hydroxypentanoic acid [cytosol]

136. R 3 Hydroxyphenyl acid transport diffusion C50   periplasm
   3 Hydroxy 5 phenylpentanoic acic [periplasm] <=> 3 Hydroxy 5 phenylpentanoic acic [cytosol]

137. R 3 Hydroxyphenyl acid transport diffusion C60   periplasm
   3 Hydroxy 6 phenylhexanoic acid [periplasm] <=> 3 Hydroxy 6 phenylhexanoic acid [cytosol]

138. D-ribose transport via ABC system (periplasm), EC 3.6.3.17
   ATP [cytosol] + H2O [cytosol] + D-Ribose [periplasm] => ADP [cytosol] + H+ [cytosol] + Phosphate [cytosol] + D-Ribose [cytosol]
   Genes: k141_638_29 or k141_795_25
   Rhea 29903, 29904; MetaNetX MNXR104034

139. L-rhamnose transport via proton symport (periplasm)
   H+ [periplasm] + L-Rhamnose [periplasm] => H+ [cytosol] + L-Rhamnose [cytosol]
   Genes: k141_815_204
   Rhea 29947, 29948; MetaNetX MNXR104041

140. Salmochelin S4 transport via ABC system periplasm
   ATP [cytosol] + H2O [cytosol] + Salmochelin-S4 [cytosol] => ADP [cytosol] + H+ [cytosol] + Phosphate [cytosol] + Salmochelin-S4 [periplasm]
   Genes: k141_865_130
   MetaNetX MNXR104260

141. Sulfite transport via ABC system (periplasm)
   ATP [cytosol] + H2O [cytosol] + Sulfite [periplasm] => ADP [cytosol] + H+ [cytosol] + Phosphate [cytosol] + Sulfite [cytosol]
   Genes: k141_599_27 or k141_930_157
   MetaNetX MNXR104458

142. Sulfate transport via sodium symport
   Sodium [periplasm] + Sulfate [periplasm] => Sodium [cytosol] + Sulfate [cytosol]
   Genes: k141_330_54

143. Sucrose transport via PEP:Pyr  (periplasm)
   Phosphoenolpyruvate [cytosol] + Sucrose [periplasm] => Pyruvate [cytosol] + Sucrose 6-phosphate [cytosol]
   Genes: k141_873_16
   MetaNetX MNXR104643

144. D-tartrate transport via proton symport (3 H) (periplasm)
   3 H+ [periplasm] + D-tartrate [periplasm] => 3 H+ [cytosol] + D-tartrate [cytosol]
   Genes: k141_1052_19
   MetaNetX MNXR104725

145. Thymidine transport in via proton symport (periplasm)
   H+ [periplasm] + Thymidine [periplasm] => H+ [cytosol] + Thymidine [cytosol]
   Genes: k141_686_67
   Rhea 29955, 29956; MetaNetX MNXR104818

146. L-threonine transport via ABC system (periplasm)
   ATP [cytosol] + H2O [cytosol] + L-Threonine [periplasm] => ADP [cytosol] + H+ [cytosol] + Phosphate [cytosol] + L-Threonine [cytosol]
   Genes: k141_599_29 or (k141_599_29 and k141_795_25)
   MetaNetX MNXR104849

147. Trinitrotoluene transport via diffusion  periplasm to cytosol  irreversible
   2 4 6 Trinitrotoluene [periplasm] => 2 4 6 Trinitrotoluene [cytosol]

148. Toluene transport via diffusion
   Toluene [periplasm] => Toluene [cytosol]
   MetaNetX MNXR104917

149. Tetracycline transport
   H+ [periplasm] + Tetracycline [periplasm] => H+ [cytosol] + Tetracycline [cytosol]

150. Uracil transport in via proton symport (periplasm)
   H+ [periplasm] + Uracil [periplasm] => H+ [cytosol] + Uracil [cytosol]
   Genes: k141_335_49 or k141_460_4
   Rhea 29239, 29240; MetaNetX MNXR105148

151. Urea transport via facilitate diffusion (periplasm)
   Urea [periplasm] <=> Urea [cytosol]
   Genes: k141_671_1 or k141_919_141
   Rhea 32799, 32800; MetaNetX MNXR105156

152. Uridine transport in via proton symport (periplasm)
   H+ [periplasm] + Uridine [periplasm] => H+ [cytosol] + Uridine [cytosol]
   Genes: k141_686_67
   Rhea 29951, 29952; MetaNetX MNXR105166

153. L-valine transport via ABC system (periplasm)
   ATP [cytosol] + H2O [cytosol] + L-Valine [periplasm] => ADP [cytosol] + H+ [cytosol] + Phosphate [cytosol] + L-Valine [cytosol]
   Genes: k141_1005_43 or k141_326_17 or k141_599_29 or (k141_599_29 and k141_65_124) or (k141_599_29 and k141_795_25)
   Rhea 29803, 29804; MetaNetX MNXR105187

154. Xanthine transport in via proton symport (periplasm)
   H+ [periplasm] + Xanthine [periplasm] => H+ [cytosol] + Xanthine [cytosol]
   Genes: k141_335_49 or k141_460_4
   Rhea 29663, 29664; MetaNetX MNXR105227

155. Xanthine reversible transport (periplasm)
   Xanthine [periplasm] <=> Xanthine [cytosol]
   MetaNetX MNXR105226

156. Xanthosine transport via proton symport (periplasm)
   H+ [periplasm] + Xanthosine [periplasm] => H+ [cytosol] + Xanthosine [cytosol]
   Genes: k141_686_67
   Rhea 28939, 28940; MetaNetX MNXR105246

157. D-xylose transport in via proton symport (periplasm)
   H+ [periplasm] + D-Xylose [periplasm] => H+ [cytosol] + D-Xylose [cytosol]
   Genes: k141_1005_39 or k141_398_133 or k141_658_28
   Rhea 28959, 28960; MetaNetX MNXR105271

158. Autoinducer-2 ABC transporter
   ATP [cytosol] + H2O [cytosol] + (2R,4S)-2-methyl-2,3,3,4-tetrahydroxytetrahydrofuran [periplasm] => ADP [cytosol] + H+ [cytosol] + (2R,4S)-2-methyl-2,3,3,4-tetrahydroxytetrahydrofuran [cytosol] + Phosphate [cytosol]
   Genes: k141_795_25

159. Quorum signal AI-2 exporter
   (2R,4S)-2-methyl-2,3,3,4-tetrahydroxytetrahydrofuran [cytosol] => (2R,4S)-2-methyl-2,3,3,4-tetrahydroxytetrahydrofuran [periplasm]

160. L-alanine transport via ABC system (periplasm)
   L-Alanine [periplasm] + ATP [cytosol] + H2O [cytosol] => ADP [cytosol] + L-Alanine [cytosol] + H+ [cytosol] + Phosphate [cytosol]
   Genes: k141_599_29 or k141_65_124 or (k141_599_29 and k141_795_25)
   MetaNetX MNXR95703

161. L-alanine export via facilited diffusion
   L-Alanine [cytosol] => L-Alanine [periplasm]

162. L-alanine transport in via proton symport (periplasm)
   L-Alanine [periplasm] + H+ [periplasm] => L-Alanine [cytosol] + H+ [cytosol]
   Genes: k141_335_107
   Rhea 29443, 29444; MetaNetX MNXR95704

163. L-alanine transport in via sodium symport (periplasm)
   L-Alanine [periplasm] + Sodium [periplasm] => L-Alanine [cytosol] + Sodium [cytosol]
   Genes: k141_335_46
   Rhea 29283, 29284; MetaNetX MNXR95692

164. L-arabinose transport via ABC system (periplasm), EC 3.6.3.17
   L-Arabinose [periplasm] + ATP [cytosol] + H2O [cytosol] => ADP [cytosol] + L-Arabinose [cytosol] + H+ [cytosol] + Phosphate [cytosol]
   Genes: k141_137_8
   MetaNetX MNXR95935

165. L-arabinose transport via proton antiport (periplasm)
   L-Arabinose [cytosol] + H+ [periplasm] => L-Arabinose [periplasm] + H+ [cytosol]
   Genes: k141_763_89
   MetaNetX MNXR95937

166. L-arabinose transport via proton symport (periplasm)
   L-Arabinose [periplasm] + H+ [periplasm] => L-Arabinose [cytosol] + H+ [cytosol]
   Genes: k141_398_133 or k141_65_88
   MetaNetX MNXR95936

167. L-arginine transport via ABC system (periplasm), EC 3.6.3.21
   L-Arginine [periplasm] + ATP [cytosol] + H2O [cytosol] => ADP [cytosol] + L-Arginine [cytosol] + H+ [cytosol] + Phosphate [cytosol]
   Genes: k141_326_17 or k141_930_52
   Rhea 29879, 29880; MetaNetX MNXR95952

168. L-arginine transport out via proton antiport (cytoplasm to periplasm)
   L-Arginine [cytosol] + H+ [periplasm] => L-Arginine [periplasm] + H+ [cytosol]
   MetaNetX MNXR95954

169. Arsenate reversible transport via symport (periplasm)
   Arsenate [periplasm] + H+ [periplasm] => Arsenate [cytosol] + H+ [cytosol]
   Genes: k141_45_35
   MetaNetX MNXR96074

170. Arsenate transporter via sodium antiport (periplasm)
   Arsenate [cytosol] + Sodium [periplasm] => Arsenate [periplasm] + Sodium [cytosol]
   MetaNetX MNXR96075

171. Cadmium (Cd+2) transport out via proton antiport (periplasm)
   Cadmium [cytosol] + H+ [periplasm] + Potassium [periplasm] => Cadmium [periplasm] + H+ [cytosol] + Potassium [cytosol]
   Genes: k141_874_23 or (k141_638_27 and k141_925_4)
   MetaNetX MNXR96498

172. Ammonium transport out via K+ antiport (periplasm)
   Potassium [cytosol] + Ammonium [periplasm] => Potassium [periplasm] + Ammonium [cytosol]
   Genes: k141_330_61
   MetaNetX MNXR101952

173. Cobalt transport out via proton antiporter (periplasm)
   Co2+ [cytosol] + H+ [periplasm] + Potassium [periplasm] => Co2+ [periplasm] + H+ [cytosol] + Potassium [cytosol]
   Genes: k141_874_23 or (k141_638_27 and k141_925_4)
   MetaNetX MNXR96822

174. Iron(II) transport out via antiport (periplasm)
   Fe2+ [cytosol] + H+ [periplasm] + Potassium [periplasm] => Fe2+ [periplasm] + H+ [cytosol] + Potassium [cytosol]
   Genes: k141_874_23 or (k141_638_27 and k141_925_4)
   MetaNetX MNXR99507

175. Iron (II) transport via ABC system (GTP) (periplasm)
   Fe2+ [periplasm] + GTP [cytosol] + H2O [cytosol] => Fe2+ [cytosol] + GDP [cytosol] + H+ [cytosol] + Phosphate [cytosol]
   Genes: k141_930_226
   MetaNetX MNXR99502

176. H+/K+ gastric/non-gastric P-ATPase and ABC ATPase (periplasm), EC 3.6.3.10, 3.6.3.12
   ATP [cytosol] + H2O [cytosol] + Potassium [periplasm] => ADP [cytosol] + H+ [periplasm] + Potassium [cytosol] + Phosphate [cytosol]
   Genes: k141_49_3 and k141_49_4 and k141_49_5
   Rhea 16777, 16778; MetaNetX MNXR100657

177. Nickel transport out via antiport (periplasm)
   H+ [periplasm] + Potassium [periplasm] + Nickel [cytosol] => H+ [cytosol] + Potassium [cytosol] + Nickel [periplasm]
   Genes: k141_874_23 or (k141_638_27 and k141_925_4)
   MetaNetX MNXR101957

178. Zinc transport out via antiport (periplasm)
   H+ [periplasm] + Potassium [periplasm] + Zinc [cytosol] => H+ [cytosol] + Potassium [cytosol] + Zinc [periplasm]
   Genes: k141_874_23 or (k141_638_27 and k141_925_4)
   MetaNetX MNXR105279

179. Chromate transport via ABC system (periplasm)
   ATP [cytosol] + Chromate [periplasm] + H2O [cytosol] => ADP [cytosol] + Chromate [cytosol] + H+ [cytosol] + Phosphate [cytosol]
   Genes: k141_599_27 or k141_930_157
   MetaNetX MNXR96912

180. Chromate transport out via proton antiport (cytoplasm to periplasm)
   Chromate [cytosol] + H+ [periplasm] => Chromate [periplasm] + H+ [cytosol]
   Genes: k141_227_7 and k141_655_26
   MetaNetX MNXR96913

181. L-cysteine export via ABC system (cytoplasm to periplasm), EC 3.6.3.21
   ATP [cytosol] + L-Cysteine [cytosol] + H2O [cytosol] => ADP [cytosol] + L-Cysteine [periplasm] + H+ [cytosol] + Phosphate [cytosol]
   Genes: k141_330_22 or k141_710_11
   Rhea 29783, 29784; MetaNetX MNXR97026

182. L-cysteine uptake via ABC system (periplasm), EC 3.6.3.21
   ATP [cytosol] + L-Cysteine [periplasm] + H2O [cytosol] => ADP [cytosol] + L-Cysteine [cytosol] + H+ [cytosol] + Phosphate [cytosol]
   Genes: k141_865_106
   Rhea 29783, 29784; MetaNetX MNXR97025

183. D-arabinose transport via proton symport (periplasm)
   D Arabinose [periplasm] + H+ [periplasm] => D Arabinose [cytosol] + H+ [cytosol]
   Genes: k141_398_133 or k141_65_88
   MetaNetX MNXR97148

184. D-arabinose transport via proton antiport (periplasm)
   D Arabinose [cytosol] + H+ [periplasm] => D Arabinose [periplasm] + H+ [cytosol]
   Genes: k141_763_89
   MetaNetX MNXR97149

185. Glycine betaine transport via ABC system (periplasm)
   ATP [cytosol] + Glycine betaine [periplasm] + H2O [cytosol] => ADP [cytosol] + Glycine betaine [cytosol] + H+ [cytosol] + Phosphate [cytosol]
   Genes: k141_859_9 or (k141_859_8 and k141_859_9) or (k141_859_7 and k141_859_8 and k141_859_9)
   Rhea 32783, 32784; MetaNetX MNXR100314

186. Glycine betaine transport via proton antiport (periplasm)
   Glycine betaine [cytosol] + H+ [periplasm] => Glycine betaine [periplasm] + H+ [cytosol]

187. Glycine transport in via sodium symport (periplasm)
   Glycine [periplasm] + Sodium [periplasm] => Glycine [cytosol] + Sodium [cytosol]
   Genes: k141_335_46
   MetaNetX MNXR100351

188. Glycine transport via facillitated diffusion
   Glycine [cytosol] <=> Glycine [periplasm]
   Genes: k141_919_141

189. Guanosine transport in via proton symport (periplasm)
   Guanosine [periplasm] + H+ [periplasm] => Guanosine [cytosol] + H+ [cytosol]
   Genes: k141_686_67
   MetaNetX MNXR100434

190. Guanosine transport out via proton antiport (periplasm)
   Guanosine [cytosol] + H+ [periplasm] => Guanosine [periplasm] + H+ [cytosol]
   Genes: k141_301_58

191. Inosine transport in via proton symport (periplasm)
   H+ [periplasm] + Inosine [periplasm] => H+ [cytosol] + Inosine [cytosol]
   Genes: k141_686_67
   Rhea 29963, 29964; MetaNetX MNXR100850

192. Inosine transport out via proton antiport (perisplasm)
   H+ [periplasm] + Inosine [cytosol] => H+ [cytosol] + Inosine [periplasm]
   Genes: k141_301_58

193. L-lysine transport via ABC system (periplasm), EC 3.6.3.21
   ATP [cytosol] + H2O [cytosol] + L-Lysine [periplasm] => ADP [cytosol] + H+ [cytosol] + L-Lysine [cytosol] + Phosphate [cytosol]
   Genes: k141_599_27
   Rhea 29887, 29888; MetaNetX MNXR101265

194. L-lysine transport out via proton antiport (cytoplasm to periplasm)
   H+ [periplasm] + L-Lysine [cytosol] => H+ [cytosol] + L-Lysine [periplasm]
   Genes: k141_920_24
   MetaNetX MNXR101267

195. Melibiose transport in via symport (periplasm)
   H+ [periplasm] + Melibiose [periplasm] => H+ [cytosol] + Melibiose [cytosol]
   Genes: k141_1005_39
   MetaNetX MNXR138587

196. Melibiose transport in via antiport (periplasm)
   H+ [periplasm] + Melibiose [cytosol] => H+ [cytosol] + Melibiose [periplasm]
   Genes: k141_763_89
   MetaNetX MNXR138588

197. Manganese transport in via permease (no H+)
   Manganese [cytosol] => Manganese [periplasm]
   Genes: k141_77_30

198. Manganese (Mn+2) transport in via proton symport (periplasm)
   H+ [periplasm] + Manganese [periplasm] => H+ [cytosol] + Manganese [cytosol]
   Genes: k141_1048_7 or k141_716_25
   Rhea 29007, 29008; MetaNetX MNXR101681

199. Protoheme transport via ABC system  periplasm to cytosol
   ATP [cytosol] + H2O [cytosol] + Protoheme [periplasm] => ADP [cytosol] + H+ [cytosol] + Protoheme [cytosol] + Phosphate [cytosol]
   Genes: k141_943_103 and k141_946_47

200. Protoheme transport via ABC system (periplasm), EC 3.6.3.41
   ATP [cytosol] + H2O [cytosol] + Protoheme [cytosol] => ADP [cytosol] + H+ [cytosol] + Protoheme [periplasm] + Phosphate [cytosol]
   Genes: k141_1005_43
   Rhea 19261, 19262; MetaNetX MNXR102624

201. Spermidine transport via ABC system (periplasm), EC 3.6.3.31
   ATP [cytosol] + H2O [cytosol] + Spermidine [periplasm] => ADP [cytosol] + H+ [cytosol] + Phosphate [cytosol] + Spermidine [cytosol]
   Genes: k141_117_11 or (k141_117_11 and k141_117_12) or (k141_117_11 and k141_117_12 and k141_117_13)
   Rhea 29999, 30000; MetaNetX MNXR104494

202. Spermidine transport out via proton antiport (periplasm)
   H+ [periplasm] + Spermidine [cytosol] => H+ [cytosol] + Spermidine [periplasm]
   Rhea 28735, 28736; MetaNetX MNXR104497

Subsystem: Transport, Inner Membrane